Chloroalkane and chloroalkene degradation - Sphingopyxis sp. PAMC25046
KEGG pathway sphx00625
Organism: Sphingopyxis sp. PAMC25046 (Prokaryotes > Bacteria > Alphaproteobacteria > Sphingopyxis)
The steps and any description are KEGG's general ones. This genome's genes are matched to them by orthology.
Only part of this genome's gene assignments is listed here.
Class: Metabolism > Xenobiotics biodegradation and metabolism

Reactions:
  1,2-Dichloroethane => 2-Chloroethanol. 1,2-Dichloroethane + H2O <=> 2-Chloroethanol + Hydrochloric acid (R05284, EC 3.8.1.5). Catalysed by haloalkane dehalogenase: E5675_14490.
  Chloroacetaldehyde => Chloroacetic acid. Chloroacetaldehyde + NAD+ + H2O <=> Chloroacetic acid + NADH + H+ (R05286, EC 1.2.1.3). Catalysed by aldehyde dehydrogenase (NAD+): E5675_02940.
  trans-1,3-Dichloropropene => trans-3-Chloro-2-propene-1-ol. trans-1,3-Dichloropropene + H2O <=> trans-3-Chloro-2-propene-1-ol + Hydrochloric acid (R05367, EC 3.8.1.5). Catalysed by haloalkane dehalogenase: E5675_14490.
  trans-3-Chloro-2-propene-1-ol => trans-3-Chloroallyl aldehyde. trans-3-Chloro-2-propene-1-ol + NAD+ <=> trans-3-Chloroallyl aldehyde + NADH + H+ (R05233, EC 1.1.1.1). Catalysed by S-(hydroxymethyl)glutathione dehydrogenase / alcohol dehydrogenase: E5675_00825, E5675_04185.
  trans-3-Chloroallyl aldehyde => trans-3-Chloroacrylic acid. trans-3-Chloroallyl aldehyde + H2O <=> trans-3-Chloroacrylic acid + 2 H+ (R05237, EC 1.2.1.3). Catalysed by aldehyde dehydrogenase (NAD+): E5675_02940.
  cis-1,3-Dichloropropene => cis-3-Chloro-2-propene-1-ol. cis-1,3-Dichloropropene + H2O <=> cis-3-Chloro-2-propene-1-ol + Hydrochloric acid (R05368, EC 3.8.1.5). Catalysed by haloalkane dehalogenase: E5675_14490.
  cis-3-Chloro-2-propene-1-ol => cis-3-Chloroallyl aldehyde. cis-3-Chloro-2-propene-1-ol + NAD+ <=> cis-3-Chloroallyl aldehyde + NADH + H+ (R05234, EC 1.1.1.1). Catalysed by S-(hydroxymethyl)glutathione dehydrogenase / alcohol dehydrogenase: E5675_00825, E5675_04185.
  cis-3-Chloroallyl aldehyde => cis-3-Chloroacrylic acid. cis-3-Chloroallyl aldehyde + H2O <=> cis-3-Chloroacrylic acid + 2 H+ (R05238, EC 1.2.1.3). Catalysed by aldehyde dehydrogenase (NAD+): E5675_02940.
